Vitamin E metabolism in an organism or community that the file does not name
Subsystem of Recon (CompBtBs/COBRAxy), a genome-scale metabolic model of an organism or community that the file does not name. It holds 5 reactions.

- Ubiquinone-10 + Alpha-Tocopheryl Hydroquinone ⇌ Ubiquinol-10 + Alpha-Tocopheryl Quinone in the cytosol. RE2327 (EC 1.14.99.10), no gene assigned. PMID 9223282.
- Ubiquinone-10 [mitochondrion] + Alpha-Tocopheryl Hydroquinone [cytosol] ⇌ Ubiquinol-10 [mitochondrion] + Alpha-Tocopheryl Quinone [cytosol]. HMR 6500 (EC 2.6.1.1, 2.6.1.7), no gene assigned. PMID 9223282.
- Nitrite + Gama-Tocopheroxyl Radical ⇌ 5-Nitro-Gama-Tocopherol in the cytosol. RE2705, no gene assigned. PMID 11890747, 9789014.
- H+ + Gama-Tocopheroxyl Radical ⇌ (+)-Gama-Tocopherol in the cytosol. HMR 6456 (EC 2.6.1.1), no gene assigned. PMID 9789014.
- H+ + (+)-Gama-Tocopherol + Peroxynitrite → H2O + 5-Nitro-Gama-Tocopherol in the cytosol. RE2948, no gene assigned. PMID 11890747.